# Vancomycin resistance - Escherichia coli K-12 BW2952
KEGG pathway ebw01502
Organism: Escherichia coli K-12 BW2952 (Prokaryotes > Bacteria > Enterobacteria > Escherichia)
Derived from the reference map by orthology, which does not show that the pathway is active here.
Class: Human Diseases > Drug resistance: antimicrobial

Vancomycin (VCM) is a glycopeptide antibiotic agent that inhibits the synthesis of peptidolgycan in the production of bacterial cell walls. It is active in most Gram-positive bacteria and acts by binding to the D-Ala-D-Ala C-terminus of pentapeptide, thus blocking the addition of subunits to the peptidoglycan backbone. The resistance to VCM was first described among enterococci in the late 1980s in Europe. Subsequently, vancomycin-resistant enteococci (VRE) have been observed in many countries. The genes encoding resistance are carried on plasmids that can tranfer themselves from cell to cell and on tranponsons that can jump from plamids to the chromosome. Up to now, at least six resistance operon types are characterized, namely VanA, VanB, VanC, VanD, VanE and VanG. The VanA and VanB operons are detected on plasmids or in the chromosome, whereas the rest are found in the chromosome. In addition, Streptomyces, which is non-pathogenic, non-glycopeptide-producing actinomycete, also shows high-level resistance to VCM. In Streptomyces, novel genes (vanK and vanJ) are characterized with no counterparts found in the resistance clusters of pathogenic bacteria. The expression of vancomycin resistance pathway is induced by the VanS-VanR two component system, and D-Ala-D-Lac or D-Ala-D-Ser dipsipeptides are formed in place of D-Ala-D-Ala dipeptide. Thus, VCM cannot bind to pentadepsipeptide[D-Lac] or pentadepsipeptide[D-Ser]. The D-Ala-D-Lac variation shows high levels of resistance to VCM, especially in VanA type, wheras the D-Ala-D-Ser variation shows low levels of resistance. The modified pepidoglycan can interact with cross-linking enzymes (PBPs), thus cell wall is successfully formed.

Genes
* ddpX (BWG_1309): D-ala-D-ala dipeptidase, Zn-dependent [K08641; EC 3.4.13.22]
* ddlB (BWG_0087): D-alanine:D-alanine ligase [K01921; EC 6.3.2.4]
* ddlA (BWG_0265): D-alanine-D-alanine ligase A [K01921; EC 6.3.2.4]
* dadX (BWG_1015): alanine racemase 2, PLP-binding [K01775; EC 5.1.1.1]
* alr (BWG_3766): alanine racemase 1, PLP-binding, biosynthetic [K01775; EC 5.1.1.1]
* murF (BWG_0081): UDP-N-acetylmuramoyl-tripeptide:D-alanyl-D-alanine ligase [K01929; EC 6.3.2.10]
* mraY (BWG_0082): phospho-N-acetylmuramoyl-pentapeptide transferase [K01000; EC 2.7.8.13]
* murG (BWG_0085): N-acetylglucosaminyl transferase [K02563; EC 2.4.1.227]
